Organism: Escherichia coli
Category: Metabolite Pathway / Metabolic

Steps
1. Dihydroxyacetone phosphate + Hydrogen Ion + NADPH => NADP + Glycerol 3-phosphate; catalysed by glycerol-3-phosphate dehydrogenase (aerobic) (gpsA); EC 1.1.1.94
2. Acyl carrier protein (acpP) + Glycerol 3-phosphate => Acyl carrier protein (acpP) + LPA(18:1(9Z)/0:0); catalysed by Glycerol-3-phosphate acyltransferase (plsB)
3. LPA(18:1(9Z)/0:0) + Stearoyl-CoA => Coenzyme A + DG(19:1(9Z)/18:1(9Z)/0:0); catalysed by 1-acyl-sn-glycerol-3-phosphate acyltransferase (plsC)
4. Acyl carrier protein (acpP) + LPA(18:1(9Z)/0:0) => Acyl carrier protein (acpP) + DG(19:1(9Z)/18:1(9Z)/0:0); catalysed by 1-acyl-sn-glycerol-3-phosphate acyltransferase (plsC)
5. Octadecenoyl-CoA (N-C18:1CoA) + Glycerol 3-phosphate => Coenzyme A + LPA(18:1(9Z)/0:0); catalysed by Glycerol-3-phosphate acyltransferase (plsB)
6. Cytidine triphosphate + Hydrogen Ion + DG(18:0/16:1(9Z)/0:0) => CDP-DG(18:0/16:1(9Z)) + Pyrophosphate; catalysed by Phosphatidate cytidylyltransferase (cdsA)
7. L-Serine + CDP-DG(18:0/16:1(9Z)) => Cytidine monophosphate + Hydrogen Ion + PS(18:0/16:1(9Z)); catalysed by CDP-diacylglycerol--serine O-phosphatidyltransferase (pssA)
8. Hydrogen Ion + PS(18:0/16:1(9Z)) => PE(18:0/16:1(9Z)) + Carbon dioxide; catalysed by Phosphatidylserine decarboxylase proenzyme (psd)

Linked pathways
glycolysis and pyruvate dehydrogenase (SMP00807)

Proteins
1-acyl-sn-glycerol-3-phosphate acyltransferase (plsC, P26647); Glycerol-3-phosphate dehydrogenase [NAD(P)+] (gpsA, P0A6S7); CDP-diacylglycerol--serine O-phosphatidyltransferase (pssA, P23830); Acyl carrier protein (acpP, P0A6A8); Glycerol-3-phosphate acyltransferase (plsB, P0A7A7); Phosphatidate cytidylyltransferase (cdsA, P0ABG1); Phosphatidylserine decarboxylase proenzyme (psd, P0A8K1)

Metabolites
CDP-DG(18:0/16:1(9Z)); Carbon dioxide; Coenzyme A; Cytidine monophosphate; Cytidine triphosphate; DG(18:0/16:1(9Z)/0:0); DG(19:1(9Z)/18:1(9Z)/0:0); Dihydroxyacetone phosphate; Glycerol 3-phosphate; Hydrogen Ion; L-Serine; LPA(18:1(9Z)/0:0); NADP; NADPH; Octadecenoyl-CoA (N-C18:1CoA); PE(18:0/16:1(9Z)); PS(18:0/16:1(9Z)); Pyrophosphate; Stearoyl-CoA

Description
Phospholipids are membrane components in E. coli. The major phospholipids of E. coli are phosphatidylethanolamine, phosphatidylglycerol, and cardiolipin. All phospholipids contain sn-glycerol-3-phosphate esterified with fatty acids at the sn-1 and sn-2 positions. The reaction starts from a glycerone phosphate (dihydroxyacetone phosphate) produced in glycolysis. The glycerone phosphate is transformed into an sn-glycerol 3-phosphate (glycerol 3 phosphate) by NADPH-driven glycerol-3-phosphate dehydrogenase. sn-Glycerol 3-phosphate is transformed to a 1-acyl-sn-glycerol 3-phosphate (lysophosphatidic acid). This can be achieved by an sn-glycerol-3-phosphate acyltransferase that interacts either with a long-chain acyl-CoA or with an acyl-[acp]. The 1-acyl-sn-glycerol 3-phosphate is transformed into a 1,2-diacyl-sn-glycerol 3-phosphate (phosphatidic acid) through a 1-acylglycerol-3-phosphate O-acyltransferase. This compound is then converted into a CPD-diacylglycerol through a CTP phosphatidate cytididyltransferase. CPD-diacylglycerol can be transformed either into an L-1-phosphatidylserine or an L-1-phosphatidylglycerol-phosphate through a phosphatidylserine synthase or a phosphatidylglycerophosphate synthase, respectively. The L-1-phosphatidylserine transforms into L-1-phosphatidylethanolamine through a phosphatidylserine decarboxylase. On the other hand, L-1-phosphatidylglycerol-phosphate gets transformed into an L-1-phosphatidyl-glycerol through a phosphatidylglycerophosphatase. These 2 products combine to produce a cardiolipin and an ethanolamine. The L-1 phosphatidyl-glycerol can also interact with cardiolipin synthase resulting in a glycerol and a cardiolipin.

References
PMID 26443744, PMID 8041620, PMID 9278503, PMID 16738553, PMID 10074094, PMID 6251087, PMID 6997313, PMID 1557036, PMID 2995358, PMID 2002065, PMID 9205837, PMID 3042771, PMID 7610040, PMID 3003065, PMID 8195097, PMID 9097040, PMID 2846511, PMID 8940025

Pathway: Phospholipid Biosynthesis CL(18:0/16:1(9Z)/18:0/16:1(9Z)) (SMP0001785, PW001770)